Lactobacillus reuteri strain 107k (Tjmoutinho/Lactobacillus): Fatty acid biosynthesis
Organism: Limosilactobacillus reuteri
17 reactions and 4 genes.
The model file names no subsystems; reactions are grouped by the subsystem or pathway that their identifiers have in BiGG, VMH, KEGG or MetaCyc, so a group may be only a fragment of its pathway.

- NADH + 2 H+ + (2E)-Dodecenoyl-[acp] -> NAD + Dodecanoyl-ACP in the cytosol. Dodecanoyl-[acyl-carrier protein]:malonyl-CoA C-acyltransferase(decarboxylating, oxoacyl- and enoyl-reducing) (EC 1.3.1.9, 2.3.1.86), encoded by 1598_._330_._peg_._206 or 1598_._330_._peg_._207.
- Dodecanoyl-ACP + Malonyl-acyl-carrierprotein- -> CO2 + 3-oxotetradecanoyl-acp + ACP in the cytosol. dodecanoyl-[acyl-carrier-protein]:malonyl-[acyl-carrier-protein] C-acyltransferase (decarboxylating) (EC 2.3.1.179, 2.3.1.180, 2.3.1.41), encoded by 1598_._330_._peg_._217 or 1598_._330_._peg_._218.
- Malonyl-acyl-carrierprotein- + Acetyl-ACP <-> CO2 + Acetoacetyl-ACP + ACP in the cytosol. Acyl-[acyl-carrier-protein]:malonyl-[acyl-carrier-protein] C-acyltransferase (decarboxylating) (EC 2.3.1.179, 2.3.1.180, 2.3.1.41), encoded by 1598_._330_._peg_._217 or 1598_._330_._peg_._218.
- Acetyl-CoA + ACP <-> CoA + Acetyl-ACP in the cytosol. acetyl-CoA:[acyl-carrier-protein] S-acetyltransferase (EC 2.3.1.179, 2.3.1.180, 2.3.1.38), encoded by 1598_._330_._peg_._217 or 1598_._330_._peg_._218.
- ocdca + ACP -> H2O + Octadecanoyl-ACP in the cytosol. fatty-acyl-ACP hydrolase (EC 3.1.2.14), no gene assigned.
- NADH + 2 H+ + (2E)-Decenoyl-[acp] -> NAD + Decanoyl-ACP in the cytosol. Decanoyl-[acyl-carrier protein]:malonyl-CoA C-acyltransferase(decarboxylating, oxoacyl- and enoyl-reducing) (EC 1.3.1.9, 2.3.1.86), encoded by 1598_._330_._peg_._206 or 1598_._330_._peg_._207.
- Decanoyl-ACP + Malonyl-acyl-carrierprotein- -> CO2 + 3-oxododecanoyl-acp + ACP in the cytosol. Decanoyl-[acyl-carrier protein]:malonyl-[acyl-carrier-protein] C-acyltransferase (decarboxylating) (EC 2.3.1.179, 2.3.1.180, 2.3.1.41), encoded by 1598_._330_._peg_._217 or 1598_._330_._peg_._218.
- NADH + 2 H+ + But-2-enoyl-[acyl-carrier protein] -> NAD + Butyryl-ACP in the cytosol. Butyryl-[acyl-carrier protein]:malonyl-CoA C-acyltransferase(decarboxylating, oxoacyl- and enoyl-reducing) (EC 1.3.1.9, 2.3.1.86), encoded by 1598_._330_._peg_._206 or 1598_._330_._peg_._207.
- Butyryl-ACP + Malonyl-acyl-carrierprotein- -> CO2 + 3-Oxohexanoyl-[acp] + ACP in the cytosol. butyryl-[acyl-carrier protein]:malonyl-[acyl-carrier-protein] C-acyltransferase (decarboxylating) (EC 2.3.1.179, 2.3.1.180, 2.3.1.41), encoded by 1598_._330_._peg_._217 or 1598_._330_._peg_._218.
- NADH + H+ + (2E)-Octadecenoyl-[acp] <-> NAD + Stearoyl-[acyl-carrier protein] in the cytosol. rxn07579 (EC 1.3.1.-, 1.3.1.9), encoded by 1598_._330_._peg_._206 or 1598_._330_._peg_._207.
- NADH + H+ + (2E)-Octenoyl-[acp] -> NAD + Octanoyl-ACP in the cytosol. Octanoyl-[acyl-carrier protein]:malonyl-CoA C-acyltransferase(decarboxylating, oxoacyl- and enoyl-reducing) (EC 1.3.1.9, 2.3.1.86), encoded by 1598_._330_._peg_._206 or 1598_._330_._peg_._207.
- Octanoyl-ACP + Malonyl-acyl-carrierprotein- -> CO2 + 3-oxodecanoyl-acp + ACP in the cytosol. Octanoyl-[acyl-carrier protein]:malonyl-[acyl-carrier-protein] C-acyltransferase (decarboxylating) (EC 2.3.1.179, 2.3.1.180, 2.3.1.41), encoded by 1598_._330_._peg_._217 or 1598_._330_._peg_._218.
- NADH + H+ + (2E)-Hexadecenoyl-[acp] -> NAD + hexadecanoyl-acp in the cytosol. Hexadecanoyl-[acyl-carrier protein]:malonyl-CoA C-acyltransferase(decarboxylating, oxoacyl- and enoyl-reducing) (EC 1.3.1.9, 2.3.1.86), encoded by 1598_._330_._peg_._206 or 1598_._330_._peg_._207.
- NADH + 2 H+ + (2E)-Tetradecenoyl-[acp] -> NAD + Myristoyl-ACP in the cytosol. Tetradecanoyl-[acyl-carrier protein]:malonyl-CoA C-acyltransferase(decarboxylating, oxoacyl- and enoyl-reducing) (EC 1.3.1.9, 2.3.1.86), encoded by 1598_._330_._peg_._206 or 1598_._330_._peg_._207.
- Myristoyl-ACP + Malonyl-acyl-carrierprotein- -> CO2 + 3-oxohexadecanoyl-acp + ACP in the cytosol. Tetradecanoyl-[acyl-carrier protein]:malonyl-[acyl-carrier-protein] C-acyltransferase (decarboxylating) (EC 2.3.1.179, 2.3.1.180, 2.3.1.41), encoded by 1598_._330_._peg_._217 or 1598_._330_._peg_._218.
- NADH + H+ + (2E)-Hexenoyl-[acp] -> NAD + Hexanoyl-ACP in the cytosol. Hexanoyl-[acyl-carrier protein]:malonyl-CoA C-acyltransferase(decarboxylating, oxoacyl- and enoyl-reducing) (EC 1.3.1.9, 2.3.1.86), encoded by 1598_._330_._peg_._206 or 1598_._330_._peg_._207.
- H+ + Hexanoyl-ACP + Malonyl-acyl-carrierprotein- -> CO2 + 3-oxooctanoyl-acp + ACP in the cytosol. hexanoyl-[acyl-carrier protein]:malonyl-[acyl-carrier-protein] C-acyltransferase (decarboxylating) (EC 2.3.1.179, 2.3.1.180, 2.3.1.41), encoded by 1598_._330_._peg_._217 or 1598_._330_._peg_._218.

Genes: 1598_._330_._peg_._217, 1598_._330_._peg_._218, 1598_._330_._peg_._206, 1598_._330_._peg_._207